One subsystem of KBase model GCF_000009365.1, a genome-scale metabolic model of Alcanivorax borkumensis SK2: 5 reactions and 12 genes.
The model file names no subsystems; reactions are grouped by the subsystem or pathway that their identifiers have in BiGG, VMH, KEGG or MetaCyc, so a group may be only a fragment of its pathway.

1. 3-Oxopropanoate:NAD+ oxidoreductase (decarboxylating, CoA-acetylating), EC 1.2.1.18, 1.2.1.27
   NAD + CoA + 3-Oxopropanoate <-> NADH + CO2 + Acetyl-CoA  (cytosol)
   Genes: ABO_RS00105

2. 3-Hydroxypropionyl-CoA hydro-lyase, EC 4.2.1.116, 4.2.1.17
   3-Hydroxypropanoyl-CoA <-> H2O + Acrylyl-CoA  (cytosol)
   Genes: ABO_RS08555 and ABO_RS00745 and ABO_RS08520 and ABO_RS12485 and ABO_RS02735

3. L-aspartate 1-carboxy-lyase (beta-alanine-forming), EC 4.1.1.11, 4.1.1.15
   L-Aspartate + H+ -> CO2 + beta-Alanine  (cytosol)
   Genes: ABO_RS01710

4. 3-aminopropanal:NAD+ oxidoreductase, EC 1.2.1.-, 1.2.1.19, 1.2.1.3
   NADH + 2 H+ + beta-Alanine <-> H2O + NAD + 3-Aminopropanal  (cytosol)
   Genes: ABO_RS05860 and ABO_RS04975 and ABO_RS00435 and ABO_RS13845

5. (R)-Pantoate:beta-alanine ligase (AMP-forming), EC 6.3.2.1
   ATP + beta-Alanine + Pantoate -> PPi + AMP + 2 H+ + PAN  (cytosol)
   Genes: ABO_RS01715

Genes: ABO_RS00105, ABO_RS08555, ABO_RS00745, ABO_RS08520, ABO_RS12485, ABO_RS02735, ABO_RS01710, ABO_RS05860, ABO_RS04975, ABO_RS00435, ABO_RS13845, ABO_RS01715

Subsystem: beta-Alanine metabolism